L-leucine biosynthesis in Diaphorobacter nitroreducens
Subsystem of Diaphorobacter-nitroreducens (paromita98/RECONSTRUCTION-OF-GENOME-SCALE-METABOLIC-MODEL), a genome-scale metabolic model of Diaphorobacter nitroreducens. It holds 10 reactions and 7 genes.

1. (2R,3S)-3-methylmalate:NAD+ oxidoreductase, EC 1.1.1.85
   NAD + D-erythro-3-Methylmalate → CO2 + NADH + 2-Oxobutyrate  (cytosol)
   Genes: NZ_CP016278_1_191627_190563 or NZ_CP016278_1_2102118_2101069 or NZ_CP016278_1_432161_431091
   KEGG R00994; MetaNetX MNXR106779

2. L-Leucine:2-oxoglutarate aminotransferase, EC 2.6.1.42
   2-Oxoglutarate + L-Leucine ⇌ L-Glutamate + 4MOP  (cytosol)
   KEGG R01090; MetaNetX MNXR96229

3. L-Valine:2-oxoglutarate aminotransferase, EC 2.6.1.42
   2-Oxoglutarate + L-Valine ⇌ L-Glutamate + 3-Methyl-2-oxobutanoate  (cytosol)
   KEGG R01214; MetaNetX MNXR96230

4. L-Isoleucine:2-oxoglutarate aminotransferase, EC 2.6.1.42
   2-Oxoglutarate + L-Isoleucine ⇌ L-Glutamate + 3MOP  (cytosol)
   KEGG R02199; MetaNetX MNXR96228

5. acetyl-CoA:3-methyl-2-oxobutanoate C-acetyltransferase (thioester-hydrolysing, carboxymethyl-forming), EC 2.3.3.13, 4.1.3.12
   H2O + Acetyl-CoA + 3-Methyl-2-oxobutanoate → H+ + CoA + 2-Isopropylmalate  (cytosol)
   Genes: NZ_CP016278_1_763320_764981 or NZ_CP016278_1_765050_766585
   KEGG R01213; MetaNetX MNXR100879

6. 2-Isopropylmalate hydro-lyase, EC 4.2.1.33
   2-Isopropylmalate ⇌ H2O + 2-Isopropylmaleate  (cytosol)
   Genes: NZ_CP016278_1_192374_191727 and NZ_CP016278_1_194413_192995
   KEGG R03968; MetaNetX MNXR100826

7. 3-Isopropylmalate hydro-lyase, EC 4.2.1.33
   3-Isopropylmalate ⇌ H2O + 2-Isopropylmaleate  (cytosol)
   Genes: NZ_CP016278_1_192374_191727 and NZ_CP016278_1_194413_192995
   KEGG R04001; MetaNetX MNXR100827

8. 3-isopropylmalate dehydratase, EC 4.2.1.33
   2-Isopropylmalate ⇌ 3-Isopropylmalate  (cytosol)
   Genes: NZ_CP016278_1_192374_191727 and NZ_CP016278_1_194413_192995
   KEGG R10170; MetaNetX MNXR113536

9. 3-Isopropylmalate:NAD+ oxidoreductase, EC 1.1.1.85
   NAD + 3-Isopropylmalate ⇌ H+ + NADH + 2-isopropyl-3-oxosuccinate  (cytosol)
   Genes: NZ_CP016278_1_191627_190563 or NZ_CP016278_1_2102118_2101069 or NZ_CP016278_1_432161_431091
   KEGG R04426; MetaNetX MNXR100878

10. 3-isopropylmalate dehydrogenase, EC 1.1.1.85
   NAD + 3-Isopropylmalate → CO2 + NADH + 4MOP  (cytosol)
   Genes: NZ_CP016278_1_191627_190563 or NZ_CP016278_1_2102118_2101069 or NZ_CP016278_1_432161_431091
   KEGG R10052; MetaNetX MNXR113436

Genes: NZ_CP016278_1_191627_190563, NZ_CP016278_1_2102118_2101069, NZ_CP016278_1_432161_431091, NZ_CP016278_1_763320_764981, NZ_CP016278_1_765050_766585, NZ_CP016278_1_192374_191727, NZ_CP016278_1_194413_192995